One subsystem of 879307.3 (emmamglass/bacterialvaginosis_interactions), a genome-scale metabolic model of Gardnerella vaginalis 315-A: 4 reactions and 4 genes.
The model file names no subsystems; reactions are grouped by the subsystem or pathway that their identifiers have in BiGG, VMH, KEGG or MetaCyc, so a group may be only a fragment of its pathway.
Identifiers like gvg:HMPREF0421_20633 are KEGG genes, often of other species, which seem to stand in for this genome's matching genes.

- CoA + Pyruvate <-> Acetyl-CoA + Formate in the cytosol. Pyruvate Formate Lyase (EC 2.3.1.54), encoded by gvg:HMPREF0421_20633.
- NTP + Pyruvate <-> NDP + Phosphoenolpyruvate + H+ in the cytosol. NTP:pyruvate O2-phosphotransferase (EC 2.7.1.40), encoded by gvg:HMPREF0421_20976.
- H2O + CO2 + Phosphoenolpyruvate <-> Phosphate + Oxaloacetate + H+ in the cytosol. Phosphoenolpyruvate Carboxylase (EC 4.1.1.31), encoded by gvh:HMPREF9231_0029.
- (R)-S-Lactoylglutathione + H2O <-> D-Lactate + GSH + H+ in the cytosol. Glyoxalase Ii (EC 3.1.2.6), encoded by hde:HDEF_2129.

Subsystem: Pyruvate metabolism